Transport [c, erm] in Saccharomyces cerevisiae S288C
Subsystem of The Consensus Genome-Scale Metabolic Model of Yeast (hongzhonglu/AlphaGEM), a genome-scale metabolic model of Saccharomyces cerevisiae S288C. It holds 72 reactions and 3 genes.

1. laurate transport, cytoplasm-ER membrane
   laurate [cytoplasm] ⇌ laurate [endoplasmic reticulum membrane]

2. myristate transport, cytoplasm-ER membrane
   myristate [cytoplasm] ⇌ myristate [endoplasmic reticulum membrane]

3. palmitate transport, cytoplasm-ER membrane
   palmitate [cytoplasm] ⇌ palmitate [endoplasmic reticulum membrane]

4. palmitoleate transport, cytoplasm-ER membrane
   palmitoleate [cytoplasm] ⇌ palmitoleate [endoplasmic reticulum membrane]

5. stearate transport, cytoplasm-ER membrane
   stearate [cytoplasm] ⇌ stearate [endoplasmic reticulum membrane]

6. oleate transport, cytoplasm-ER membrane
   oleate [cytoplasm] ⇌ oleate [endoplasmic reticulum membrane]

7. malonyl-CoA transport, cytoplasm-ER membrane
   malonyl-CoA [cytoplasm] ⇌ malonyl-CoA [endoplasmic reticulum membrane]

8. lauroyl-CoA transport, cytoplasm-ER membrane
   lauroyl-CoA [cytoplasm] ⇌ lauroyl-CoA [endoplasmic reticulum membrane]

9. myristoyl-CoA transport, cytoplasm-ER membrane
   myristoyl-CoA [cytoplasm] ⇌ myristoyl-CoA [endoplasmic reticulum membrane]

10. palmitoyl-CoA transport, cytoplasm-ER membrane
   palmitoyl-CoA [cytoplasm] ⇌ palmitoyl-CoA [endoplasmic reticulum membrane]

11. palmitoleoyl-CoA transport, cytoplasm-ER membrane
   palmitoleoyl-CoA(4-) [cytoplasm] ⇌ palmitoleoyl-CoA(4-) [endoplasmic reticulum membrane]

12. stearoyl-CoA transport, cytoplasm-ER membrane
   stearoyl-CoA [cytoplasm] ⇌ stearoyl-CoA [endoplasmic reticulum membrane]

13. oleoyl-CoA transport, cytoplasm-ER membrane
   oleoyl-CoA [cytoplasm] ⇌ oleoyl-CoA [endoplasmic reticulum membrane]

14. icosanoyl-CoA transport, cytoplasm-ER membrane
   icosanoyl-CoA [cytoplasm] ⇌ icosanoyl-CoA [endoplasmic reticulum membrane]

15. docosanoyl-CoA transport, cytoplasm-ER membrane
   docosanoyl-CoA [cytoplasm] ⇌ docosanoyl-CoA [endoplasmic reticulum membrane]

16. tetracosanoyl-CoA transport, cytoplasm-ER membrane
   tetracosanoyl-CoA [cytoplasm] ⇌ tetracosanoyl-CoA [endoplasmic reticulum membrane]

17. hexacosanoyl-CoA transport, cytoplasm-ER membrane
   hexacosanoyl-CoA [cytoplasm] ⇌ hexacosanoyl-CoA [endoplasmic reticulum membrane]

18. H+ transport, cytoplasm-ER membrane
   H+ [cytoplasm] ⇌ H+ [endoplasmic reticulum membrane]

19. H2O transport, cytoplasm-ER membrane
   H2O [cytoplasm] ⇌ H2O [endoplasmic reticulum membrane]
   Genes: AQY2 [YLL052C] or AQY1 [YPR192W]

20. CO2 transport, cytoplasm-ER membrane
   CO2 [cytoplasm] ⇌ CO2 [endoplasmic reticulum membrane]

21. coenzyme A transport, cytoplasm-ER membrane
   CoA [cytoplasm] ⇌ CoA [endoplasmic reticulum membrane]

22. NADPH transport, cytoplasm-ER membrane
   NADPH [cytoplasm] ⇌ NADPH [endoplasmic reticulum membrane]

23. NADP(+) transport, cytoplasm-ER membrane
   NADP(+) [cytoplasm] ⇌ NADP(+) [endoplasmic reticulum membrane]

24. O2 transport, cytoplasm-ER membrane
   oxygen [cytoplasm] ⇌ oxygen [endoplasmic reticulum membrane]

25. NADH transport, cytoplasm-ER membrane
   NADH [cytoplasm] ⇌ NADH [endoplasmic reticulum membrane]

26. NAD transport, cytoplasm-ER membrane
   NAD [cytoplasm] ⇌ NAD [endoplasmic reticulum membrane]

27. glycerol 3-phosphate transport, cytoplasm-ER membrane
   glycerol 3-phosphate [cytoplasm] ⇌ glycerol 3-phosphate [endoplasmic reticulum membrane]

28. dihydroxyacetone phosphate transport, cytoplasm-ER membrane
   dihydroxyacetone phosphate [cytoplasm] ⇌ dihydroxyacetone phosphate [endoplasmic reticulum membrane]

29. diphosphate transport, cytoplasm-ER membrane
   diphosphate [cytoplasm] ⇌ diphosphate [endoplasmic reticulum membrane]

30. phosphate transport, cytoplasm-ER membrane
   phosphate [cytoplasm] ⇌ phosphate [endoplasmic reticulum membrane]

31. CTP transport, cytoplasm-ER membrane
   CTP [cytoplasm] ⇌ CTP [endoplasmic reticulum membrane]

32. CDP transport, cytoplasm-ER membrane
   CDP [cytoplasm] ⇌ CDP [endoplasmic reticulum membrane]

33. CMP transport, cytoplasm-ER membrane
   CMP [cytoplasm] ⇌ CMP [endoplasmic reticulum membrane]

34. CDP-ethanolamine transport, cytoplasm-ER membrane
   CDP-ethanolamine [cytoplasm] ⇌ CDP-ethanolamine [endoplasmic reticulum membrane]

35. CDP-choline transport, cytoplasm-ER membrane
   CDP-choline [cytoplasm] ⇌ CDP-choline [endoplasmic reticulum membrane]

36. ATP transport, cytoplasm-ER membrane
   ATP [cytoplasm] ⇌ ATP [endoplasmic reticulum membrane]

37. AMP transport, cytoplasm-ER membrane
   AMP [cytoplasm] ⇌ AMP [endoplasmic reticulum membrane]

38. L-serine transport, cytoplasm-ER membrane
   L-serine [cytoplasm] ⇌ L-serine [endoplasmic reticulum membrane]
   Genes: GAP1 [YKR039W]

39. myo-inositol transport, cytoplasm-ER membrane
   myo-inositol [cytoplasm] ⇌ myo-inositol [endoplasmic reticulum membrane]

40. S-adenosyl-L-methionine transport, cytoplasm-ER membrane
   S-adenosyl-L-methionine [cytoplasm] ⇌ S-adenosyl-L-methionine [endoplasmic reticulum membrane]

41. S-adenosyl-L-homocysteine transport, cytoplasm-ER membrane
   S-adenosyl-L-homocysteine [cytoplasm] ⇌ S-adenosyl-L-homocysteine [endoplasmic reticulum membrane]

42. episterol transport, cytoplasm-ER membrane
   episterol [cytoplasm] ⇌ episterol [endoplasmic reticulum membrane]

43. fecosterol transport, cytoplasm-ER membrane
   fecosterol [cytoplasm] ⇌ fecosterol [endoplasmic reticulum membrane]

44. lanosterol transport, cytoplasm-ER membrane
   lanosterol [cytoplasm] ⇌ lanosterol [endoplasmic reticulum membrane]

45. ergosterol transport, cytoplasm-ER membrane
   ergosterol [cytoplasm] ⇌ ergosterol [endoplasmic reticulum membrane]

46. zymosterol transport, cytoplasm-ER membrane
   zymosterol [cytoplasm] ⇌ zymosterol [endoplasmic reticulum membrane]

47. diglyceride (1-16:0, 2-16:1) transport, cytoplasm-ER membrane
   diglyceride (1-16:0, 2-16:1) [cytoplasm] ⇌ diglyceride (1-16:0, 2-16:1) [endoplasmic reticulum membrane]

48. diglyceride (1-16:1, 2-16:1) transport, cytoplasm-ER membrane
   diglyceride (1-16:1, 2-16:1) [cytoplasm] ⇌ diglyceride (1-16:1, 2-16:1) [endoplasmic reticulum membrane]

49. diglyceride (1-18:0, 2-16:1) transport, cytoplasm-ER membrane
   diglyceride (1-18:0, 2-16:1) [cytoplasm] ⇌ diglyceride (1-18:0, 2-16:1) [endoplasmic reticulum membrane]

50. diglyceride (1-18:1, 2-16:1) transport, cytoplasm-ER membrane
   diglyceride (1-18:1, 2-16:1) [cytoplasm] ⇌ diglyceride (1-18:1, 2-16:1) [endoplasmic reticulum membrane]

51. diglyceride (1-16:0, 2-18:1) transport, cytoplasm-ER membrane
   diglyceride (1-16:0, 2-18:1) [cytoplasm] ⇌ diglyceride (1-16:0, 2-18:1) [endoplasmic reticulum membrane]

52. diglyceride (1-16:1, 2-18:1) transport, cytoplasm-ER membrane
   diglyceride (1-16:1, 2-18:1) [cytoplasm] ⇌ diglyceride (1-16:1, 2-18:1) [endoplasmic reticulum membrane]

53. diglyceride (1-18:0, 2-18:1) transport, cytoplasm-ER membrane
   diglyceride (1-18:0, 2-18:1) [cytoplasm] ⇌ diglyceride (1-18:0, 2-18:1) [endoplasmic reticulum membrane]

54. diglyceride (1-18:1, 2-18:1) transport, cytoplasm-ER membrane
   diglyceride (1-18:1, 2-18:1) [cytoplasm] ⇌ diglyceride (1-18:1, 2-18:1) [endoplasmic reticulum membrane]

55. 1-phosphatidyl-1D-myo-inositol (1-16:0, 2-16:1) transport, cytoplasm-ER membrane
   1-phosphatidyl-1D-myo-inositol (1-16:0, 2-16:1) [cytoplasm] ⇌ 1-phosphatidyl-1D-myo-inositol (1-16:0, 2-16:1) [endoplasmic reticulum membrane]

56. 1-phosphatidyl-1D-myo-inositol (1-16:1, 2-16:1) transport, cytoplasm-ER membrane
   1-phosphatidyl-1D-myo-inositol (1-16:1, 2-16:1) [cytoplasm] ⇌ 1-phosphatidyl-1D-myo-inositol (1-16:1, 2-16:1) [endoplasmic reticulum membrane]

57. 1-phosphatidyl-1D-myo-inositol (1-18:0, 2-16:1) transport, cytoplasm-ER membrane
   1-phosphatidyl-1D-myo-inositol (1-18:0, 2-16:1) [cytoplasm] ⇌ 1-phosphatidyl-1D-myo-inositol (1-18:0, 2-16:1) [endoplasmic reticulum membrane]

58. 1-phosphatidyl-1D-myo-inositol (1-18:1, 2-16:1) transport, cytoplasm-ER membrane
   1-phosphatidyl-1D-myo-inositol (1-18:1, 2-16:1) [cytoplasm] ⇌ 1-phosphatidyl-1D-myo-inositol (1-18:1, 2-16:1) [endoplasmic reticulum membrane]

59. 1-phosphatidyl-1D-myo-inositol (1-16:0, 2-18:1) transport, cytoplasm-ER membrane
   1-phosphatidyl-1D-myo-inositol (1-16:0, 2-18:1) [cytoplasm] ⇌ 1-phosphatidyl-1D-myo-inositol (1-16:0, 2-18:1) [endoplasmic reticulum membrane]

60. 1-phosphatidyl-1D-myo-inositol (1-16:1, 2-18:1) transport, cytoplasm-ER membrane
   1-phosphatidyl-1D-myo-inositol (1-16:1, 2-18:1) [cytoplasm] ⇌ 1-phosphatidyl-1D-myo-inositol (1-16:1, 2-18:1) [endoplasmic reticulum membrane]

61. 1-phosphatidyl-1D-myo-inositol (1-18:0, 2-18:1) transport, cytoplasm-ER membrane
   1-phosphatidyl-1D-myo-inositol (1-18:0, 2-18:1) [cytoplasm] ⇌ 1-phosphatidyl-1D-myo-inositol (1-18:0, 2-18:1) [endoplasmic reticulum membrane]

62. 1-phosphatidyl-1D-myo-inositol (1-18:1, 2-18:1) transport, cytoplasm-ER membrane
   1-phosphatidyl-1D-myo-inositol (1-18:1, 2-18:1) [cytoplasm] ⇌ 1-phosphatidyl-1D-myo-inositol (1-18:1, 2-18:1) [endoplasmic reticulum membrane]

63. sn-glycero-3-phosphocholine transport, ER membrane-cytoplasm
   sn-glycero-3-phosphocholine [endoplasmic reticulum membrane] ⇌ sn-glycero-3-phosphocholine [cytoplasm]

64. ergosterol ester transport, ER membrane-cytoplasm
   ergosterol ester backbone [endoplasmic reticulum membrane] ⇌ ergosterol ester backbone [cytoplasm]
   Note: pseudo-reaction part of the SLIMEr formalism (PR #112); units in mg/gDWh

65. phosphatidyl-L-serine transport, ER membrane-cytoplasm
   phosphatidyl-L-serine backbone [endoplasmic reticulum membrane] ⇌ phosphatidyl-L-serine backbone [cytoplasm]
   Note: pseudo-reaction part of the SLIMEr formalism (PR #112); units in mg/gDWh

66. phosphatidylcholine transport, ER membrane-cytoplasm
   phosphatidylcholine backbone [endoplasmic reticulum membrane] ⇌ phosphatidylcholine backbone [cytoplasm]
   Note: pseudo-reaction part of the SLIMEr formalism (PR #112); units in mg/gDWh

67. phosphatidylethanolamine transport, ER membrane-cytoplasm
   phosphatidylethanolamine backbone [endoplasmic reticulum membrane] ⇌ phosphatidylethanolamine backbone [cytoplasm]
   Note: pseudo-reaction part of the SLIMEr formalism (PR #112); units in mg/gDWh

68. triglyceride transport, ER membrane-cytoplasm
   triglyceride backbone [endoplasmic reticulum membrane] ⇌ triglyceride backbone [cytoplasm]
   Note: pseudo-reaction part of the SLIMEr formalism (PR #112); units in mg/gDWh

69. phosphatidate transport
   phosphatidate backbone [endoplasmic reticulum membrane] → phosphatidate backbone [cytoplasm]
   Note: pseudo-reaction part of the SLIMEr formalism (PR #112); units in mg/gDWh

70. diglyceride transport
   diglyceride backbone [endoplasmic reticulum membrane] → diglyceride backbone [cytoplasm]
   Note: pseudo-reaction part of the SLIMEr formalism (PR #112); units in mg/gDWh

71. sn-2-acyl-1-lysophosphatidylinositol transport
   sn-2-acyl-1-lysophosphatidylinositol backbone [endoplasmic reticulum membrane] → sn-2-acyl-1-lysophosphatidylinositol backbone [cytoplasm]
   Note: pseudo-reaction part of the SLIMEr formalism (PR #112); units in mg/gDWh

72. ATP transport, EC 2.7.4.6
   ATP [cytoplasm] + ADP [endoplasmic reticulum membrane] ⇌ ADP [cytoplasm] + ATP [endoplasmic reticulum membrane]
   Note: added after Gapfilling (PR #185); rhea:34999; unknown transporter